A KEGG organism pathway
Organism: Bdellovibrio sp. qaytius (Prokaryotes > Bacteria > Bdellovibrionota > Bdellovibrio) (part 5 of 5)
Projected from a reference pathway through KEGG orthologs, so not all of it need apply to this organism.

[Further reactions]
- Heme O <=> Heme A. Heme O + H2O + 2 Acceptor <=> Heme A + 2 Reduced acceptor (R07412, EC 1.17.99.9). Catalysed by heme a synthase: CIK05_07655.
- Heme <=> Biliverdin. Heme + 6 Reduced ferredoxin + 3 Oxygen + 6 H+ <=> Biliverdin + Fe2+ + CO + 6 Oxidized ferredoxin + 3 H2O (R11579, EC 1.14.15.20). Catalysed by heme oxygenase (biliverdin-producing, ferredoxin): CIK05_15445.
- Hydroxyproline <=> L-1-Pyrroline-3-hydroxy-5-carboxylate. Hydroxyproline + NAD+ <=> L-1-Pyrroline-3-hydroxy-5-carboxylate + NADH + H+ (R03291, EC 1.5.1.2). Catalysed by pyrroline-5-carboxylate reductase: CIK05_02430.
- Hydroxyproline <=> L-1-Pyrroline-3-hydroxy-5-carboxylate. Hydroxyproline + NADP+ <=> L-1-Pyrroline-3-hydroxy-5-carboxylate + NADPH + H+ (R03293, EC 1.5.1.2). Catalysed by pyrroline-5-carboxylate reductase: CIK05_02430.
- alpha-D-Ribose 1-phosphate <=> D-Ribose 5-phosphate (R01057, EC 5.4.2.2). Catalysed by phosphomannomutase / phosphoglucomutase: CIK05_00055.
- UMP <=> UTP. UTP + H2O <=> UMP + Diphosphate (R00662, EC 3.6.1.9). Catalysed by nucleoside triphosphate diphosphatase: CIK05_10505.
- UMP <=> Uracil. UMP + Diphosphate <=> Uracil + 5-Phospho-alpha-D-ribose 1-diphosphate (R00966, EC 2.4.2.9). Catalysed by uracil phosphoribosyltransferase: CIK05_03160, CIK05_04090.
- UMP <=> Uridine. UTP + Uridine <=> UDP + UMP (R00967). Catalysed by uridine kinase: CIK05_04095.
- UMP <=> Uridine. GTP + Uridine <=> GDP + UMP (R00968, EC 2.7.1.48). Catalysed by uridine kinase: CIK05_04095.
- UMP <=> Uridine. ITP + Uridine <=> IDP + UMP (R00970). Catalysed by uridine kinase: CIK05_04095.
- UMP <=> Uridine. dGTP + Uridine <=> dGDP + UMP (R01880). Catalysed by uridine kinase: CIK05_04095.
- UMP <=> Uridine. dTTP + Uridine <=> dTDP + UMP (R02097). Catalysed by uridine kinase: CIK05_04095.
- UMP <=> Uridine. dCTP + Uridine <=> dCDP + UMP (R02327). Catalysed by uridine kinase: CIK05_04095.
- UMP <=> Uridine. dUTP + Uridine <=> dUDP + UMP (R02332). Catalysed by uridine kinase: CIK05_04095.
- Thiamin diphosphate <=> Thiamin monophosphate. Thiamin diphosphate + H2O <=> Thiamin monophosphate + Orthophosphate (R00615, EC 3.6.1.-). Catalysed by ribosome biogenesis GTPase / thiamine phosphate phosphatase: rsgA.
- Thiamin diphosphate <=> Thiamin triphosphate. Thiamin diphosphate + ADP <=> Thiamin triphosphate + AMP (R11319, EC 2.7.4.3). Catalysed by adenylate kinase: CIK05_12255.
- Inositol 1-phosphate <=> myo-Inositol. Inositol 1-phosphate + H2O <=> myo-Inositol + Orthophosphate (R01185, EC 3.1.3.25). Catalysed by myo-inositol-1(or 4)-monophosphatase: CIK05_13725.
- 4-Hydroxybenzaldehyde <=> 4-Cresol. 4-Cresol + 4 Oxidized azurin + H2O <=> 4-Hydroxybenzaldehyde + 4 Reduced azurin + 4 H+ (R02675, EC 1.17.9.1). Catalysed by 4-cresol dehydrogenase (hydroxylating) flavoprotein subunit: CIK05_09530.
- 2-Polyprenyl-6-methoxy-1,4-benzoquinone <=> 2-Polyprenyl-3-methyl-6-methoxy-1,4-benzoquinone. 2-Polyprenyl-6-methoxy-1,4-benzoquinone + S-Adenosyl-L-methionine <=> 2-Polyprenyl-3-methyl-6-methoxy-1,4-benzoquinone + S-Adenosyl-L-homocysteine (R08774). Catalysed by demethylmenaquinone methyltransferase / 2-methoxy-6-polyprenyl-1,4-benzoquinol methylase: CIK05_02210.
- meso-2,6-Diaminoheptanedioate <=> UDP-N-acetylmuramoyl-L-alanyl-gamma-D-glutamyl-meso-2,6-diaminopimelate. ATP + UDP-N-acetylmuramoyl-L-alanyl-D-glutamate + meso-2,6-Diaminoheptanedioate <=> ADP + Orthophosphate + UDP-N-acetylmuramoyl-L-alanyl-gamma-D-glutamyl-meso-2,6-diaminopimelate (R02788, EC 6.3.2.13). Catalysed by UDP-N-acetylmuramoyl-L-alanyl-D-glutamate--2,6-diaminopimelate ligase: CIK05_03215.
- UDP-N-acetylmuramoyl-L-alanyl-gamma-D-glutamyl-meso-2,6-diaminopimelate <=> UDP-N-acetylmuramoyl-L-alanyl-D-glutamyl-6-carboxy-L-lysyl-D-alanyl-D-alanine. ATP + UDP-N-acetylmuramoyl-L-alanyl-gamma-D-glutamyl-meso-2,6-diaminopimelate + D-Alanyl-D-alanine <=> ADP + Orthophosphate + UDP-N-acetylmuramoyl-L-alanyl-D-glutamyl-6-carboxy-L-lysyl-D-alanyl-D-alanine (R04617, EC 6.3.2.10). Catalysed by UDP-N-acetylmuramoyl-tripeptide--D-alanyl-D-alanine ligase: CIK05_03220.
- UDP-N-acetylmuramoyl-L-alanyl-D-glutamyl-6-carboxy-L-lysyl-D-alanyl-D-alanine <=> Undecaprenyl-diphospho-N-acetylmuramoyl-L-alanyl-D-glutamyl-meso-2,6-diaminopimeloyl-D-alanyl-D-alanine. UDP-N-acetylmuramoyl-L-alanyl-D-glutamyl-6-carboxy-L-lysyl-D-alanyl-D-alanine + di-trans,poly-cis-Undecaprenyl phosphate <=> UMP + Undecaprenyl-diphospho-N-acetylmuramoyl-L-alanyl-D-glutamyl-meso-2,6-diaminopimeloyl-D-alanyl-D-alanine (R05630, EC 2.7.8.13). Catalysed by phospho-N-acetylmuramoyl-pentapeptide-transferase: CIK05_03235.
- Undecaprenyl-diphospho-N-acetylmuramoyl-L-alanyl-D-glutamyl-meso-2,6-diaminopimeloyl-D-alanyl-D-alanine <=> Undecaprenyl-diphospho-N-acetylmuramoyl-(N-acetylglucosamine)-L-alanyl-D-glutamyl-meso-2,6-diaminopimeloyl-D-alanyl-D-alanine. Undecaprenyl-diphospho-N-acetylmuramoyl-L-alanyl-D-glutamyl-meso-2,6-diaminopimeloyl-D-alanyl-D-alanine + UDP-N-acetyl-alpha-D-glucosamine <=> Undecaprenyl-diphospho-N-acetylmuramoyl-(N-acetylglucosamine)-L-alanyl-D-glutamyl-meso-2,6-diaminopimeloyl-D-alanyl-D-alanine + UDP (R05032, EC 2.4.1.227). Catalysed by UDP-N-acetylglucosamine--N-acetylmuramyl-(pentapeptide) pyrophosphoryl-undecaprenol N-acetylglucosamine transferase: murG (CIK05_03250).
- UDP-glucose <=> D-Glucose 1-phosphate. UDP-glucose + H2O <=> UMP + D-Glucose 1-phosphate (R00287, EC 3.6.1.9). Catalysed by nucleoside triphosphate diphosphatase: CIK05_10505.
- D-Glucuronolactone <=> D-Glucarate. D-Glucuronolactone + NAD+ + 2 H2O <=> D-Glucarate + NADH + H+ (R02957, EC 1.2.1.3). Catalysed by aldehyde dehydrogenase (NAD+): CIK05_08560.
- Indole-3-acetaldehyde <=> Indole-3-acetate. Indole-3-acetaldehyde + NAD+ + H2O <=> Indole-3-acetate + NADH + H+ (R02678, EC 1.2.1.3). Catalysed by aldehyde dehydrogenase (NAD+): CIK05_08560.
- L-Formylkynurenine <=> Formylanthranilate. L-Formylkynurenine + H2O <=> Formylanthranilate + L-Alanine (R03936, EC 3.7.1.3). Catalysed by kynureninase: kynU.
- Formylanthranilate <=> Anthranilate. Formylanthranilate + H2O <=> Formate + Anthranilate (R00988, EC 3.5.1.9). Catalysed by arylformamidase: CIK05_11240.
- Anthranilate <=> L-Kynurenine. L-Kynurenine + H2O <=> Anthranilate + L-Alanine (R00987, EC 3.7.1.3). Catalysed by kynureninase: kynU.
- 3-Hydroxyanthranilate <=> Cinnavalininate. 2 3-Hydroxyanthranilate + 4 Oxygen <=> Cinnavalininate + 2 Superoxide + 2 Hydrogen peroxide + 2 H+ (R02670, EC 1.11.1.21). Catalysed by catalase-peroxidase: katG.
- Nicotinate D-ribonucleotide <=> Deamino-NAD+. Deamino-NAD+ + H2O <=> AMP + Nicotinate D-ribonucleotide (R03004, EC 3.6.1.9). Catalysed by nucleoside triphosphate diphosphatase: CIK05_10505.
- Nicotinate D-ribonucleoside <=> Nicotinate. Nicotinate D-ribonucleoside + Orthophosphate <=> Nicotinate + alpha-D-Ribose 1-phosphate + H+ (R02295, EC 2.4.2.1). Catalysed by purine-nucleoside phosphorylase: CIK05_15710.
- NAD+ <=> NADP+. ATP + NAD+ <=> ADP + NADP+ (R00104, EC 2.7.1.23). Catalysed by NAD+ kinase: CIK05_12880.
- dGDP <=> dGTP. dGTP + Pyruvate <=> dGDP + Phosphoenolpyruvate (R01858, EC 2.7.1.40). Catalysed by pyruvate kinase: pyk.
- dGDP <=> dGMP. ATP + dGMP <=> ADP + dGDP (R02090, EC 2.7.4.8). Catalysed by guanylate kinase: gmk.
- dCDP <=> dCMP. ATP + dCMP <=> ADP + dCDP (R01665, EC 2.7.4.25). Catalysed by CMP/dCMP kinase: cmk.
- 4-Methyl-2-oxopentanoate <=> L-Leucine. L-Leucine + H2O + NAD+ <=> 4-Methyl-2-oxopentanoate + Ammonia + NADH + H+ (R01088, EC 1.4.1.9). Catalysed by leucine dehydrogenase: CIK05_08400.
- Links Enzyme N6-(lipoyl)lysine + 4-Methyl-2-oxopentanoate and [Dihydrolipoyllysine-residue (2-methylpropanoyl)transferase] S-(3-methylbutanoyl)dihydrolipoyllysine. 4-Methyl-2-oxopentanoate + Enzyme N6-(lipoyl)lysine <=> [Dihydrolipoyllysine-residue (2-methylpropanoyl)transferase] S-(3-methylbutanoyl)dihydrolipoyllysine + CO2 (R01702, EC 1.2.4.4). Catalysed by 2-oxoisovalerate dehydrogenase E1 component subunit alpha: CIK05_03645; 2-oxoisovalerate dehydrogenase E1 component subunit beta: CIK05_03650; 2-oxoisovalerate dehydrogenase E1 component: CIK05_08955.
- L-Alanine <=> Pyruvate. L-Alanine + NAD+ + H2O <=> Pyruvate + Ammonia + NADH + H+ (R00396, EC 1.4.1.1). Catalysed by alanine dehydrogenase: ald (CIK05_06385).
- L-Alanine <=> D-Alanine (R00401, EC 5.1.1.1). Catalysed by alanine racemase: alr (CIK05_12705).
- Pyridoxal phosphate <=> Pyridoxamine phosphate. Pyridoxamine phosphate + H2O + Oxygen <=> Pyridoxal phosphate + Ammonia + Hydrogen peroxide (R00277, EC 1.4.3.5). Catalysed by pyridoxamine 5'-phosphate oxidase: pdxH.
- Thymine <=> Thymidine. Thymidine + Orthophosphate <=> Thymine + 2-Deoxy-D-ribose 1-phosphate (R01570, EC 2.4.2.2). Catalysed by pyrimidine-nucleoside phosphorylase: CIK05_15705.
- Thymidine <=> dTMP. ATP + Thymidine <=> ADP + dTMP (R01567, EC 2.7.1.21). Catalysed by thymidine kinase: CIK05_14105.
- dTTP <=> dTMP. dTTP + H2O <=> dTMP + Diphosphate (R11323, EC 3.6.1.9). Catalysed by nucleoside triphosphate diphosphatase: CIK05_10505.
- 3-Hydroxypimeloyl-CoA <=> 3-Oxopimeloyl-CoA. 3-Hydroxypimeloyl-CoA + NAD+ <=> 3-Oxopimeloyl-CoA + NADH + H+ (R05305, EC 1.1.1.35). Catalysed by 3-hydroxyacyl-CoA dehydrogenase / enoyl-CoA hydratase / 3-hydroxybutyryl-CoA epimerase: CIK05_09250.
- 3-Oxopimeloyl-CoA <=> Glutaryl-CoA. 3-Oxopimeloyl-CoA + CoA <=> Glutaryl-CoA + Acetyl-CoA (R05586, EC 2.3.1.16). Catalysed by acetyl-CoA acyltransferase: CIK05_09255.
- Biotin <=> Biotinyl-5'-AMP. ATP + Biotin <=> Diphosphate + Biotinyl-5'-AMP (R01074, EC 6.3.4.15). Catalysed by BirA family transcriptional regulator, biotin operon repressor / biotin---[acetyl-CoA-carboxylase] ligase: CIK05_04760.
- Biotinyl-5'-AMP <=> Holo-[carboxylase]. Biotinyl-5'-AMP + Apo-[carboxylase] <=> AMP + Holo-[carboxylase] (R05145, EC 6.3.4.15). Catalysed by BirA family transcriptional regulator, biotin operon repressor / biotin---[acetyl-CoA-carboxylase] ligase: CIK05_04760.
- HCO3- <=> CO2. HCO3- + H+ <=> CO2 + H2O (R10092, EC 4.2.1.1). Catalysed by carbonic anhydrase: CIK05_01340.
- Tetrahydrobiopterin <=> 4a-Hydroxytetrahydrobiopterin. L-Phenylalanine + Tetrahydrobiopterin + Oxygen <=> L-Tyrosine + 4a-Hydroxytetrahydrobiopterin (R07211, EC 1.14.16.1). Catalysed by phenylalanine-4-hydroxylase: CIK05_14640.
- Tetrahydrobiopterin <=> 7,8-Dihydrobiopterin. Tetrahydrobiopterin + NADP+ <=> 7,8-Dihydrobiopterin + NADPH + H+ (R11765, EC 1.5.1.3). Catalysed by dihydrofolate reductase: CIK05_03135.
- Propanoate <=> Propanoyl-CoA. ATP + Propanoate + CoA <=> AMP + Diphosphate + Propanoyl-CoA (R00925, EC 6.2.1.1). Catalysed by acetyl-CoA synthetase: acs.
- D-Tagatose 6-phosphate <=> D-Tagatose 1,6-bisphosphate. D-Tagatose 6-phosphate + ATP <=> D-Tagatose 1,6-bisphosphate + ADP (R03236, EC 2.7.1.11). Catalysed by 6-phosphofructokinase 1: pfkA.
- D-Tagatose 6-phosphate <=> D-Tagatose 1,6-bisphosphate. CTP + D-Tagatose 6-phosphate <=> CDP + D-Tagatose 1,6-bisphosphate (R03237, EC 2.7.1.11). Catalysed by 6-phosphofructokinase 1: pfkA.
- D-Tagatose 6-phosphate <=> D-Tagatose 1,6-bisphosphate. UTP + D-Tagatose 6-phosphate <=> UDP + D-Tagatose 1,6-bisphosphate (R03238, EC 2.7.1.11). Catalysed by 6-phosphofructokinase 1: pfkA.
- D-Tagatose 6-phosphate <=> D-Tagatose 1,6-bisphosphate. ITP + D-Tagatose 6-phosphate <=> IDP + D-Tagatose 1,6-bisphosphate (R03239, EC 2.7.1.11). Catalysed by 6-phosphofructokinase 1: pfkA.
- myo-Inositol 4-phosphate <=> myo-Inositol. myo-Inositol 4-phosphate + H2O <=> myo-Inositol + Orthophosphate (R01186, EC 3.1.3.25). Catalysed by myo-inositol-1(or 4)-monophosphatase: CIK05_13725.
- 4-Aminobutyraldehyde <=> 4-Aminobutanoate. 4-Aminobutyraldehyde + NADP+ + H2O <=> 4-Aminobutanoate + NADPH + H+ (R01986, EC 1.2.1.3). Catalysed by aldehyde dehydrogenase (NAD+): CIK05_08560.
- 4-Aminobutyraldehyde <=> 4-Aminobutanoate. 4-Aminobutyraldehyde + NAD+ + H2O <=> 4-Aminobutanoate + NADH + H+ (R02549, EC 1.2.1.3). Catalysed by aldehyde dehydrogenase (NAD+): CIK05_08560.
- 5-Hydroxy-N-formylkynurenine <=> 5-Hydroxykynurenine. 5-Hydroxy-N-formylkynurenine + H2O <=> 5-Hydroxykynurenine + Formate (R04911, EC 3.5.1.9). Catalysed by arylformamidase: CIK05_11240.
- L-Glutamate 5-semialdehyde <=> L-Glutamate. L-Glutamate 5-semialdehyde + NAD+ + H2O <=> L-Glutamate + NADH + H+ (R00245, EC 1.2.1.88). Catalysed by RHH-type transcriptional regulator, proline utilization regulon repressor / proline dehydrogenase / delta 1-pyrroline-5-carboxylate dehydrogenase: CIK05_05325.
- 3'-Phosphoadenylyl sulfate <=> Adenylyl sulfate. 3'-Phosphoadenylyl sulfate + H2O <=> Adenylyl sulfate + Orthophosphate (R00508, EC 3.1.3.7). Catalysed by bifunctional oligoribonuclease and PAP phosphatase NrnA: CIK05_07680.
- sn-Glycerol 3-phosphate <=> Glycerol. ATP + Glycerol <=> ADP + sn-Glycerol 3-phosphate (R00847, EC 2.7.1.30). Catalysed by glycerol kinase: glpK (CIK05_04890).
- sn-Glycerol 3-phosphate <=> Glycerone phosphate. sn-Glycerol 3-phosphate + FAD <=> Glycerone phosphate + FADH2 (R00848, EC 1.1.5.3). Catalysed by glycerol-3-phosphate dehydrogenase: CIK05_14885.
- Phosphatidylglycerophosphate <=> Phosphatidylglycerol. Phosphatidylglycerophosphate + H2O <=> Phosphatidylglycerol + Orthophosphate (R02029, EC 3.1.3.27). Catalysed by phosphatidylglycerophosphatase A: CIK05_02590.
- CDP-diacylglycerol + Phosphatidylglycerol <=> Cardiolipin. Phosphatidylglycerol + CDP-diacylglycerol <=> Cardiolipin + CMP (R02030, EC 2.7.8.41). Catalysed by cardiolipin synthase (CMP-forming): pgsA (CIK05_07910).
- Cardiolipin <=> Phosphatidylglycerol. 2 Phosphatidylglycerol <=> Cardiolipin + Glycerol (R07390, EC 2.7.8.-). Catalysed by cardiolipin synthase A/B: CIK05_03565, CIK05_05850, CIK05_09565.
- Cardiolipin <=> Phosphatidylglycerol. Phosphatidylglycerol + Phosphatidylethanolamine <=> Cardiolipin + Ethanolamine (R11062, EC 2.7.8.-). Catalysed by cardiolipin synthase C: CIK05_10000, CIK05_10005.
- D-Glucose 6-phosphate <=> D-Fructose 6-phosphate (R00771, EC 5.3.1.9). Catalysed by glucose-6-phosphate isomerase: CIK05_07080.
- Cys-Gly <=> Glycine + L-Cysteine. Cys-Gly + H2O <=> L-Cysteine + Glycine (R00899, EC 3.4.11.1, 3.4.11.2). Catalysed by leucyl aminopeptidase: CIK05_00735, CIK05_10705; aminopeptidase N: pepN (CIK05_10645).
- Glutathione <=> R-S-Glutathione. RX + Glutathione <=> Halide + R-S-Glutathione (R03522, EC 2.5.1.18). Catalysed by glutathione S-transferase: CIK05_01840, CIK05_05585, CIK05_10765.
- R-S-Cysteinylglycine <=> S-Substituted L-cysteine. R-S-Cysteinylglycine + H2O <=> S-Substituted L-cysteine + Glycine (R04951, EC 3.4.11.1, 3.4.11.2). Catalysed by leucyl aminopeptidase: CIK05_00735, CIK05_10705; aminopeptidase N: pepN.
- L-Fuculose 1-phosphate <=> Glycerone phosphate. L-Fuculose 1-phosphate <=> Glycerone phosphate + (S)-Lactaldehyde (R02262, EC 4.1.2.17). Catalysed by L-fuculose-phosphate aldolase: CIK05_12155.
- Nitroalkane <=> Nitrite. Ethylnitronate + Oxygen + Reduced FMN <=> Acetaldehyde + Nitrite + FMN + H2O (R00025, EC 1.13.12.16). Catalysed by nitronate monooxygenase: CIK05_09445.
- Peptide <=> L-Proline. Peptide + H2O <=> L-Proline + Peptide (R00135, EC 3.4.11.5). Catalysed by proline iminopeptidase: pip (CIK05_02245).
- ITP <=> IMP. ITP + H2O <=> IMP + Diphosphate (R00720, EC 3.6.1.66). Catalysed by XTP/dITP diphosphohydrolase: rdgB; nucleoside triphosphate diphosphatase: CIK05_10505.
- ITP <=> IDP. ATP + IDP <=> ADP + ITP (R00722, EC 2.7.4.6). Catalysed by nucleoside-diphosphate kinase: CIK05_15580.
- Ethanol <=> Acetaldehyde. Ethanol + NADP+ <=> Acetaldehyde + NADPH + H+ (R00746, EC 1.1.1.2). Catalysed by alcohol dehydrogenase (NADP+): CIK05_12785.
- Dolichyl phosphate D-mannose <=> GDP-mannose + Dolichyl phosphate. GDP-mannose + Dolichyl phosphate <=> GDP + Dolichyl phosphate D-mannose (R01009, EC 2.4.1.83). Catalysed by dolichol-phosphate mannosyltransferase: CIK05_06975.
- Cob(I)alamin <=> Cobamide coenzyme. ATP + Cob(I)alamin <=> Triphosphate + Cobamide coenzyme (R01492, EC 2.5.1.17). Catalysed by cob(I)alamin adenosyltransferase: CIK05_06835.
- Pyridoxal <=> Pyridoxamine. Pyridoxamine + H2O + Oxygen <=> Pyridoxal + Ammonia + Hydrogen peroxide (R01710, EC 1.4.3.5). Catalysed by pyridoxamine 5'-phosphate oxidase: pdxH.
- Pyridoxal <=> Pyridoxine. Pyridoxine + Oxygen <=> Pyridoxal + Hydrogen peroxide (R01711, EC 1.4.3.5). Catalysed by pyridoxamine 5'-phosphate oxidase: pdxH.
- Imidazole-4-acetaldehyde <=> Imidazole-4-acetate. Imidazole-4-acetaldehyde + NAD+ + H2O <=> Imidazole-4-acetate + NADH + H+ (R04065, EC 1.2.1.3). Catalysed by aldehyde dehydrogenase (NAD+): CIK05_08560.
- Nicotinamide-beta-riboside <=> Nicotinamide. Nicotinamide-beta-riboside + Orthophosphate <=> Nicotinamide + alpha-D-Ribose 1-phosphate (R02294, EC 2.4.2.1). Catalysed by purine-nucleoside phosphorylase: CIK05_15710.
- Nicotinamide D-ribonucleotide <=> NAD+. NAD+ + H2O <=> AMP + Nicotinamide D-ribonucleotide (R00103, EC 3.6.1.9). Catalysed by nucleoside triphosphate diphosphatase: CIK05_10505.
- Nicotinamide D-ribonucleotide <=> NAD+. ATP + Nicotinamide D-ribonucleotide <=> Diphosphate + NAD+ (R00137, EC 2.7.7.18). Catalysed by nicotinate-nucleotide adenylyltransferase: CIK05_15660.
- Nicotinamide D-ribonucleotide <=> Nicotinate D-ribonucleotide. Nicotinamide D-ribonucleotide + H2O <=> Nicotinate D-ribonucleotide + Ammonia (R02322, EC 3.5.1.42). Catalysed by nicotinamide-nucleotide amidase: CIK05_02595.
- Deoxycytidine <=> Deoxyuridine. Deoxycytidine + H2O <=> Deoxyuridine + Ammonia (R02485, EC 3.5.4.5). Catalysed by cytidine deaminase: cdd.
- Deoxyuridine <=> dUMP. ATP + Deoxyuridine <=> ADP + dUMP (R02099, EC 2.7.1.21). Catalysed by thymidine kinase: CIK05_14105.
- Deoxyuridine <=> Uracil. Deoxyuridine + Orthophosphate <=> Uracil + 2-Deoxy-D-ribose 1-phosphate (R02484, EC 2.4.2.2, 2.4.2.1). Catalysed by pyrimidine-nucleoside phosphorylase: CIK05_15705; purine-nucleoside phosphorylase: CIK05_15710.
- beta-D-Fructose 6-phosphate <=> alpha-D-Glucose 6-phosphate. alpha-D-Glucose 6-phosphate <=> beta-D-Fructose 6-phosphate (R02740, EC 5.3.1.9). Catalysed by glucose-6-phosphate isomerase: CIK05_07080.
- 2-Deoxy-D-ribose 5-phosphate <=> D-Glyceraldehyde 3-phosphate. 2-Deoxy-D-ribose 5-phosphate <=> D-Glyceraldehyde 3-phosphate + Acetaldehyde (R01066, EC 4.1.2.4). Catalysed by deoxyribose-phosphate aldolase: deoC (CIK05_15700).
- 3-Oxoacyl-[acyl-carrier protein] <=> (3R)-3-Hydroxyacyl-[acyl-carrier protein]. (3R)-3-Hydroxyacyl-[acyl-carrier protein] + NADP+ <=> 3-Oxoacyl-[acyl-carrier protein] + NADPH + H+ (R02767, EC 1.1.1.100). Catalysed by 3-oxoacyl-[acyl-carrier protein] reductase: fabG, CIK05_11265.
- UDP-N-acetylmuramoyl-L-alanine <=> UDP-N-acetylmuramoyl-L-alanyl-D-glutamate. ATP + UDP-N-acetylmuramoyl-L-alanine + D-Glutamate <=> ADP + Orthophosphate + UDP-N-acetylmuramoyl-L-alanyl-D-glutamate (R02783, EC 6.3.2.9). Catalysed by UDP-N-acetylmuramoylalanine--D-glutamate ligase: murD (CIK05_00520), murD (CIK05_03240).
- UDP-N-acetylmuramoyl-L-alanyl-gamma-D-glutamyl-L-lysine <=> UDPMurNAc(oyl-L-Ala-D-gamma-Glu-L-Lys-D-Ala-D-Ala). ATP + UDP-N-acetylmuramoyl-L-alanyl-gamma-D-glutamyl-L-lysine + D-Alanyl-D-alanine <=> ADP + Orthophosphate + UDPMurNAc(oyl-L-Ala-D-gamma-Glu-L-Lys-D-Ala-D-Ala) (R04573, EC 6.3.2.10). Catalysed by UDP-N-acetylmuramoyl-tripeptide--D-alanyl-D-alanine ligase: CIK05_03220.
- UDPMurNAc(oyl-L-Ala-D-gamma-Glu-L-Lys-D-Ala-D-Ala) <=> MurAc(oyl-L-Ala-D-gamma-Glu-L-Lys-D-Ala-D-Ala)-diphospho-undecaprenol. UDPMurNAc(oyl-L-Ala-D-gamma-Glu-L-Lys-D-Ala-D-Ala) + di-trans,poly-cis-Undecaprenyl phosphate <=> UMP + MurAc(oyl-L-Ala-D-gamma-Glu-L-Lys-D-Ala-D-Ala)-diphospho-undecaprenol (R05629, EC 2.7.8.13). Catalysed by phospho-N-acetylmuramoyl-pentapeptide-transferase: CIK05_03235.
- MurAc(oyl-L-Ala-D-gamma-Glu-L-Lys-D-Ala-D-Ala)-diphospho-undecaprenol <=> Undecaprenyl-diphospho-N-acetylmuramoyl-(N-acetylglucosamine)-L-alanyl-gamma-D-glutamyl-L-lysyl-D-alanyl-D-alanine. MurAc(oyl-L-Ala-D-gamma-Glu-L-Lys-D-Ala-D-Ala)-diphospho-undecaprenol + UDP-N-acetyl-alpha-D-glucosamine <=> Undecaprenyl-diphospho-N-acetylmuramoyl-(N-acetylglucosamine)-L-alanyl-gamma-D-glutamyl-L-lysyl-D-alanyl-D-alanine + UDP (R05662, EC 2.4.1.227). Catalysed by UDP-N-acetylglucosamine--N-acetylmuramyl-(pentapeptide) pyrophosphoryl-undecaprenol N-acetylglucosamine transferase: murG.
- XTP <=> Xanthosine 5'-phosphate. XTP + H2O <=> Xanthosine 5'-phosphate + Diphosphate (R02720, EC 3.6.1.66). Catalysed by XTP/dITP diphosphohydrolase: rdgB.
- Pantetheine <=> Pantetheine 4'-phosphate. ATP + Pantetheine <=> ADP + Pantetheine 4'-phosphate (R02971, EC 2.7.1.33). Catalysed by type III pantothenate kinase: CIK05_14725.
- UDP-N-acetylmuramoyl-L-alanine <=> UDP-N-acetylmuramate. ATP + UDP-N-acetylmuramate + L-Alanine <=> ADP + Orthophosphate + UDP-N-acetylmuramoyl-L-alanine (R03193, EC 6.3.2.8). Catalysed by UDP-N-acetylmuramate--alanine ligase: CIK05_03255.
- 4-Trimethylammoniobutanal <=> 4-Trimethylammoniobutanoate. 4-Trimethylammoniobutanal + NAD+ + H2O <=> 4-Trimethylammoniobutanoate + NADH + H+ (R03283, EC 1.2.1.3). Catalysed by aldehyde dehydrogenase (NAD+): CIK05_08560.
- 3-Carboxy-cis,cis-muconate <=> 3,4-Dihydroxybenzoate. 3,4-Dihydroxybenzoate + Oxygen <=> 3-Carboxy-cis,cis-muconate (R01631, EC 1.13.11.3). Catalysed by protocatechuate 3,4-dioxygenase, beta subunit: CIK05_12070.
- Carbamate <=> Carbamoyl phosphate. ATP + Carbamate <=> ADP + Carbamoyl phosphate (R01395, EC 6.3.5.5). Catalysed by carbamoyl-phosphate synthase large subunit: carB; carbamoyl-phosphate synthase small subunit: CIK05_03310.
- D-Allose 6-phosphate <=> D-Allulose 6-phosphate (R09030, EC 5.3.1.6). Catalysed by ribose 5-phosphate isomerase B: rpiB.
- L-Selenocysteine <=> L-Alanine + Hydrogen selenide. L-Selenocysteine + Reduced acceptor <=> Hydrogen selenide + L-Alanine + Acceptor (R03599, EC 4.4.1.16). Catalysed by cysteine desulfurase / selenocysteine lyase: CIK05_14970.
- Glutaminyl-tRNA <=> L-Glutamyl-tRNA(Gln). Glutaminyl-tRNA + L-Glutamate + Orthophosphate + ADP <=> L-Glutamyl-tRNA(Gln) + L-Glutamine + ATP + H2O (R03905, EC 6.3.5.7). Catalysed by aspartyl-tRNA(Asn)/glutamyl-tRNA(Gln) amidotransferase subunit A: gatA (CIK05_00495); aspartyl-tRNA(Asn)/glutamyl-tRNA(Gln) amidotransferase subunit B: CIK05_00490; aspartyl-tRNA(Asn)/glutamyl-tRNA(Gln) amidotransferase subunit C: CIK05_00500.
- L-Glutamyl-tRNA(Gln) <=> L-Glutamate. ATP + L-Glutamate + tRNA(Gln) <=> AMP + Diphosphate + L-Glutamyl-tRNA(Gln) (R03651, EC 6.1.1.24). Catalysed by nondiscriminating glutamyl-tRNA synthetase: CIK05_09950.
- 3-Hydroxyisovaleryl-CoA <=> 3-Methylcrotonyl-CoA. 3-Hydroxyisovaleryl-CoA <=> 3-Methylcrotonyl-CoA + H2O (R04137, EC 4.2.1.17). Catalysed by 3-hydroxyacyl-CoA dehydrogenase / enoyl-CoA hydratase / 3-hydroxybutyryl-CoA epimerase: CIK05_09250.
- (2S,3S)-3-Hydroxy-2-methylbutanoyl-CoA <=> 2-Methylacetoacetyl-CoA. (2S,3S)-3-Hydroxy-2-methylbutanoyl-CoA + NAD+ <=> 2-Methylacetoacetyl-CoA + NADH + H+ (R04203, EC 1.1.1.35). Catalysed by 3-hydroxyacyl-CoA dehydrogenase / enoyl-CoA hydratase / 3-hydroxybutyryl-CoA epimerase: CIK05_09250.
- (2S,3S)-3-Hydroxy-2-methylbutanoyl-CoA <=> 2-Methylbut-2-enoyl-CoA. (2S,3S)-3-Hydroxy-2-methylbutanoyl-CoA <=> 2-Methylbut-2-enoyl-CoA + H2O (R04204, EC 4.2.1.17). Catalysed by 3-hydroxyacyl-CoA dehydrogenase / enoyl-CoA hydratase / 3-hydroxybutyryl-CoA epimerase: CIK05_09250.
- 5-Hydroxyindoleacetaldehyde <=> 5-Hydroxyindoleacetate. 5-Hydroxyindoleacetaldehyde + NAD+ + H2O <=> 5-Hydroxyindoleacetate + H+ + NADH (R04903, EC 1.2.1.3). Catalysed by aldehyde dehydrogenase (NAD+): CIK05_08560.
- Se-Methyl-L-selenocysteine <=> Methaneselenol. Se-Methyl-L-selenocysteine + H2O <=> Pyruvate + Ammonia + Methaneselenol (R09366, EC 4.4.1.1). Catalysed by cystathionine gamma-lyase: CIK05_15515.
- L-Selenocystathionine <=> Selenohomocysteine. L-Selenocystathionine + H2O <=> Selenohomocysteine + Ammonia + Pyruvate (R04941, EC 4.4.1.13). Catalysed by cysteine-S-conjugate beta-lyase: CIK05_00995.
- Selenohomocysteine <=> L-Selenomethionine. Selenohomocysteine + 5-Methyltetrahydropteroyltri-L-glutamate <=> L-Selenomethionine + Tetrahydropteroyltri-L-glutamate (R09365, EC 2.1.1.13). Catalysed by 5-methyltetrahydrofolate--homocysteine methyltransferase: CIK05_07200.
- L-Selenomethionine <=> Methaneselenol. L-Selenomethionine + H2O <=> Methaneselenol + Ammonia + 2-Oxobutanoate (R04770, EC 4.4.1.1). Catalysed by cystathionine gamma-lyase: CIK05_15515.
- L-Selenomethionine <=> Selenomethionyl-tRNA(Met). ATP + L-Selenomethionine + tRNA(Met) <=> AMP + Diphosphate + Selenomethionyl-tRNA(Met) (R04773, EC 6.1.1.10). Catalysed by methionyl-tRNA synthetase: metG (CIK05_07270), CIK05_08990.
- trans-3-Chloroacrylic acid <=> trans-3-Chloroallyl aldehyde. trans-3-Chloroallyl aldehyde + H2O <=> trans-3-Chloroacrylic acid + 2 H+ (R05237, EC 1.2.1.3). Catalysed by aldehyde dehydrogenase (NAD+): CIK05_08560.
- cis-3-Chloroacrylic acid <=> cis-3-Chloroallyl aldehyde. cis-3-Chloroallyl aldehyde + H2O <=> cis-3-Chloroacrylic acid + 2 H+ (R05238, EC 1.2.1.3). Catalysed by aldehyde dehydrogenase (NAD+): CIK05_08560.
- Chloroacetic acid <=> Chloroacetaldehyde. Chloroacetaldehyde + NAD+ + H2O <=> Chloroacetic acid + NADH + H+ (R05286, EC 1.2.1.3). Catalysed by aldehyde dehydrogenase (NAD+): CIK05_08560.
- L-Allothreonine <=> Glycine. L-Allothreonine <=> Glycine + Acetaldehyde (R06171, EC 4.1.2.48). Catalysed by threonine aldolase: CIK05_09340.
- L-Allothreonine <=> L-2-Amino-3-oxobutanoic acid. L-Allothreonine + NADP+ <=> L-2-Amino-3-oxobutanoic acid + NADPH + H+ (R10851, EC 1.1.1.381). Catalysed by 3-hydroxy acid dehydrogenase / malonic semialdehyde reductase: CIK05_06455.
- (S)-2-Aminobutanoate <=> 2-Oxobutanoate. (S)-2-Aminobutanoate + 2-Oxoglutarate <=> 2-Oxobutanoate + L-Glutamate (R10991, EC 2.6.1.42). Catalysed by branched-chain amino acid aminotransferase: CIK05_13485.
- (S)-2-Aminobutanoate <=> gamma-L-Glutamyl-L-2-aminobutyrate. ATP + L-Glutamate + (S)-2-Aminobutanoate <=> ADP + Orthophosphate + gamma-L-Glutamyl-L-2-aminobutyrate (R10993, EC 6.3.2.2). Catalysed by glutamate---cysteine ligase: gshA.
- H. pylori KDO2-lipid IVA <=> Stearoyl-KDO2-lipid IVA. Octadecanoyl-[acyl-carrier protein] + H. pylori KDO2-lipid IVA <=> Stearoyl-KDO2-lipid IVA + Acyl-carrier protein (R12193, EC 2.3.1.-). Catalysed by Kdo2-lipid IVA lauroyltransferase/acyltransferase: CIK05_10450.
- Acyl-[acyl-carrier protein] + Malonyl-[acyl-carrier protein] <=> 3-Oxoacyl-[acyl-carrier protein] + CO2 + Acyl-carrier protein (R02768, EC 2.3.1.179). Catalysed by 3-oxoacyl-[acyl-carrier-protein] synthase II: fabF.

[Other genes on the map]
- CIK05_14745: acyl-CoA desaturase [K00507; EC 1.14.19.1]
- atpB (CIK05_00045): ATP synthase F0 subunit A [K02108]
- CIK05_15955: hypothetical protein [K02109]
- CIK05_15960: hypothetical protein [K02109]
- CIK05_00050: hypothetical protein [K02110]
- CIK05_15945: F0F1 ATP synthase subunit alpha [K02111; EC 7.1.2.2, 7.2.2.1]
- atpD (CIK05_15935): F0F1 ATP synthase subunit beta [K02112; EC 7.1.2.2, 7.2.2.1]
- atpH (CIK05_15950): ATP synthase F1 subunit delta [K02113]
- atpC (CIK05_15930): ATP synthase F1 subunit epsilon [K02114]
- atpG (CIK05_15940): ATP synthase F1 subunit gamma [K02115]
- ctaD (CIK05_02000): cytochrome c oxidase subunit I [K02274; EC 7.1.1.9]
- coxB (CIK05_01995): cytochrome c oxidase subunit II [K02275; EC 7.1.1.9]
- CIK05_02005: cytochrome C oxidase subunit III [K02276; EC 7.1.1.9]
- CIK05_02010: hypothetical protein [K02277; EC 7.1.1.9]
- CIK05_10440: glycosyltransferase family 9 protein [K02843; EC 2.4.99.24]
- CIK05_07040: hypothetical protein [K02847; EC 2.4.99.26]
- CIK05_03180: cell division protein [K03587; EC 3.4.16.4]
- CIK05_04465: monofunctional biosynthetic peptidoglycan transglycosylase [K03814; EC 2.4.99.28]
- mtgA (CIK05_15065): monofunctional biosynthetic peptidoglycan transglycosylase [K03814; EC 2.4.99.28]
- CIK05_14595: penicillin-binding protein [K05364]
- CIK05_13800: penicillin-binding protein 1B [K05365; EC 2.4.99.28, 3.4.16.4]
- CIK05_15170: penicillin-binding protein 1A [K05366; EC 2.4.99.28, 3.4.16.4]
- CIK05_01935: hypothetical protein [K05367; EC 2.4.99.28]
- mrdA (CIK05_06575): penicillin-binding protein 2 [K05515; EC 3.4.16.4]
- dacB (CIK05_03105): D-alanyl-D-alanine carboxypeptidase/D-alanyl-D-alanine-endopeptidase [K07259; EC 3.4.16.4, 3.4.21.-]
- CIK05_02825: hypothetical protein [K16937; EC 1.8.5.2]

The pathway described above: Metabolic pathways - Bdellovibrio sp. qaytius
KEGG pathway bdq01100

[Modules complete in this genome]
- Tetrahydrofolate biosynthesis, GTP => THF (M00126)
- C10-C20 isoprenoid biosynthesis, bacteria (M00364)
- Methionine degradation (M00035)
- De novo purine biosynthesis, PRPP + glutamine => IMP (M00048)
- Adenine ribonucleotide biosynthesis, IMP => ADP,ATP (M00049)
- Guanine ribonucleotide biosynthesis, IMP => GDP,GTP (M00050)
- Pyrimidine ribonucleotide biosynthesis, UMP => UDP/UTP,CDP/CTP (M00052)
- Deoxyribonucleotide biosynthesis, ADP/GDP/CDP/UDP => dATP/dGTP/dCTP/dUTP (M00053)
- beta-Oxidation, acyl-CoA synthesis (M00086)
- CMP-KDO biosynthesis, ribulose-5P => CMP-KDO (M00063)
- Cysteine biosynthesis, homocysteine + serine => cysteine (M00338)
- Tryptophan metabolism, tryptophan => kynurenine => 2-aminomuconate (M00038)
- Histidine degradation, histidine => N-formiminoglutamate => glutamate (M00045)
- NADH:quinone oxidoreductase, prokaryotes (M00144)
- Citrate cycle, first carbon oxidation, oxaloacetate => 2-oxoglutarate (M00010)
- Citrate cycle, second carbon oxidation, 2-oxoglutarate => oxaloacetate (M00011)
- Glycolysis, core module involving three-carbon compounds (M00002)
- PRPP biosynthesis, ribose-5P => PRPP (M00005)
- NAD biosynthesis, aspartate => quinolinate => NAD (M00115)
- Pentose phosphate pathway, non-oxidative phase, fructose-6P => ribose-5P (M00007)
- Citrate cycle (TCA cycle, Krebs cycle) (M00009)
- Coenzyme A biosynthesis, pantothenate => CoA (M00120)
- Cytochrome c oxidase, prokaryotes (M00155)
- Glycine cleavage system (M00621)
- F-type ATPase, prokaryotes and chloroplasts (M00157)
- CAM (Crassulacean acid metabolism), dark (M00168)
- Pyruvate oxidation, pyruvate => acetyl-CoA (M00307)
- beta-Oxidation (M00087)
- Phosphatidylethanolamine (PE) biosynthesis, PA => PS => PE (M00093)
- CAM (Crassulacean acid metabolism), light (M00169)
- Lipoic acid biosynthesis, plants and bacteria, octanoyl-ACP => dihydrolipoyl-E2/H (M00881)
- Pyrimidine deoxyribonucleotide biosynthesis, UDP => dTTP (M00938)
- Proline degradation, proline => glutamate (M00970)
- UDP-GlcNAc biosynthesis, prokaryotes, Fru-6P => UDP-GlcNAc (M00909)
- NAD biosynthesis, tryptophan => quinolinate => NAD (M00912)
- UDP-MurNAc biosynthesis, Fru-6P => UDP-MurNAc (M00995)
- GDP-L-Fuc biosynthesis, GDP-Man => GDP-L-Fuc (M01016)
- PreQ1 biosynthesis, GTP => 7-Aminomethyl-7-deazaguanine (M00988)
- GDP-L-Col biosynthesis, GDP-Man => GDP-L-Col (M01017)
- Methylcitrate cycle (M00982)
- GDP-Man biosynthesis, Fru-6P => GDP-Man (M01000)

[Related pathways]
- Glycolysis / Gluconeogenesis; Citrate cycle (TCA cycle); Pentose phosphate pathway; Pentose and glucuronate interconversions; Fructose and mannose metabolism; Galactose metabolism; Fatty acid biosynthesis; Fatty acid degradation; Mycolic acid biosynthesis; Steroid biosynthesis; Ubiquinone and other terpenoid-quinone biosynthesis; Oxidative phosphorylation; Arginine biosynthesis; Purine metabolism; Pyrimidine metabolism; Alanine, aspartate and glutamate metabolism; Glycine, serine and threonine metabolism; Monobactam biosynthesis; Cysteine and methionine metabolism; Valine, leucine and isoleucine degradation; Valine, leucine and isoleucine biosynthesis; Lysine biosynthesis; Lysine degradation; Arginine and proline metabolism; Histidine metabolism; Tyrosine metabolism; Phenylalanine metabolism; Benzoate degradation; Tryptophan metabolism; Phenylalanine, tyrosine and tryptophan biosynthesis; Novobiocin biosynthesis; beta-Alanine metabolism; Selenocompound metabolism; D-Amino acid metabolism; Glutathione metabolism; Starch and sucrose metabolism; Amino sugar and nucleotide sugar metabolism; Streptomycin biosynthesis; Lipopolysaccharide biosynthesis; O-Antigen nucleotide sugar biosynthesis; O-Antigen repeat unit biosynthesis; Exopolysaccharide biosynthesis; Peptidoglycan biosynthesis; Teichoic acid biosynthesis; Glycerolipid metabolism; Inositol phosphate metabolism; Glycerophospholipid metabolism; alpha-Linolenic acid metabolism; Pyruvate metabolism; Xylene degradation; Toluene degradation; Chloroalkane and chloroalkene degradation; Glyoxylate and dicarboxylate metabolism; Propanoate metabolism; Styrene degradation; Butanoate metabolism; C5-Branched dibasic acid metabolism; One carbon pool by folate; Methane metabolism; Carbon fixation by Calvin cycle; Other carbon fixation pathways; Thiamine metabolism; Riboflavin metabolism; Vitamin B6 metabolism; Nicotinate and nicotinamide metabolism; Pantothenate and CoA biosynthesis; Biotin metabolism; Lipoic acid metabolism; Folate biosynthesis; Porphyrin metabolism; Terpenoid backbone biosynthesis; Pinene, camphor and geraniol degradation; Nitrogen metabolism; Sulfur metabolism; Caprolactam degradation; Biosynthesis of various other secondary metabolites; Biosynthesis of unsaturated fatty acids; Biosynthesis of siderophore group nonribosomal peptides
